One subsystem of SRR22360827_bin.14 (ParkinsonLab/Chicken_microbiome), a genome-scale metabolic model of an organism or community that the file does not name: 21 reactions.
The model file names no subsystems; reactions are grouped by the subsystem or pathway that their identifiers have in BiGG, VMH, KEGG or MetaCyc, so a group may be only a fragment of its pathway.

reaction | equation | compartment | EC | gene rule | PMID
ATP:AMP phosphotransferase | ATP + H+ + AMP <=> 2 ADP | cytosol | 2.7.4.3 | - | -
ATP:carbamate phosphotransferase | ATP + NH3 + CO2 <=> 2 H+ + ADP + Carbamoylphosphate | cytosol | 2.7.2.2 | - | -
GTP:pyruvate 2-O-phosphotransferase | H+ + GDP + Phosphoenolpyruvate => Pyruvate + GTP | cytosol | 2.7.1.40 | - | -
IMP 1,2-hydrolase (decyclizing) | H2O + IMP <=> FAICAR | cytosol | 2.1.2.3, 3.5.4.10 | - | -
IMP:NAD+ oxidoreductase | H2O + NAD + IMP <=> H+ + NADH + XMP | cytosol | 1.1.1.205 | - | -
Xanthosine-5'-phosphate:ammonia ligase (AMP-forming) | ATP + NH3 + XMP => 3 H+ + AMP + GMP + PPi | cytosol | 6.3.4.1, 6.3.5.2 | - | -
IMP:L-aspartate ligase (GDP-forming) | L-Aspartate + GTP + IMP => 2 H+ + Phosphate + GDP + Adenylosuccinate | cytosol | 6.3.4.4 | - | -
N6-(1,2-dicarboxyethyl)AMP AMP-lyase (fumarate-forming) | Adenylosuccinate <=> AMP + Fumarate | cytosol | 4.3.2.2 | - | -
1-(5'-Phosphoribosyl)-5-amino-4-(N-succinocarboxamide)-imidazole AMP-lyase | SAICAR <=> H+ + Fumarate + AICAR | cytosol | 4.3.2.2 | - | -
5-formaminoimidazole-4-carboxamide-1-beta-D-ribofuranosyl 5'-monophosphate synthetase | ATP + Formate + AICAR => ADP + Phosphate + FAICAR | cytosol | 6.3.4.-, 6.3.4.23 | - | -
ATP:dAMP phosphotransferase | ATP + H+ + dAMP <=> ADP + dADP | cytosol | 2.7.4.13, 2.7.4.11 | - | -
dATP:pyruvate 2-O-phosphotransferase | H+ + Phosphoenolpyruvate + dADP => Pyruvate + dATP | cytosol | 2.7.1.40 | - | -
Adenosine:phosphate alpha-D-ribosyltransferase | Phosphate + Adenosine <=> Ribose 1-phosphate + Adenine | cytosol | 2.4.2.1 | - | -
5'-Phosphoribosylformylglycinamide:L-glutamine amido-ligase (ADP-forming) | ATP + H2O + L-Glutamine + N-Formyl-GAR => H+ + ADP + Phosphate + L-Glutamate + 5'-Phosphoribosylformylglycinamidine | cytosol | 6.3.5.3 | - | -
2-(Formamido)-N1-(5-phosphoribosyl)acetamidine cyclo-ligase (ADP-forming) | ATP + 5'-Phosphoribosylformylglycinamidine => H+ + ADP + Phosphate + AIR | cytosol | 6.3.3.1 | - | -
1-(5-Phosphoribosyl)-5-amino-4-carboxyimidazole:L-aspartate ligase (ADP-forming) | ATP + L-Aspartate + 5'-Phosphoribosyl-4-carboxy-5-aminoimidazole => H+ + ADP + Phosphate + SAICAR | cytosol | 6.3.2.6 | - | -
2'-Deoxyadenosine 5'-triphosphate:oxydized-thioredoxin 2'-oxidoreductase | ATP + trdrd => H2O + trdox + dATP | cytosol | 1.17.4.2 | - | -
2'-Deoxyguanosine 5'-diphosphate:oxidized-thioredoxin 2'-oxidoreductase | GDP + trdrd => H2O + dGDP + trdox | cytosol | 1.17.4.1 | - | -
dGTP:pyruvate 2-O-phosphotransferase | H+ + Phosphoenolpyruvate + dGDP => Pyruvate + dGTP | cytosol | 2.7.1.40 | - | -
Ribose-5-phosphate:ammonia ligase (ADP-forming) | ATP + NH3 + alpha-D-Ribose 5-phosphate => H+ + ADP + Phosphate + 5-Phosphoribosylamine | cytosol | 6.3.4.7 | - | -
5-Phospho-D-ribosylamine:glycine ligase (ADP-forming) | ATP + Glycine + 5-Phosphoribosylamine => H+ + ADP + Phosphate + GAR | cytosol | 6.3.4.13 | - | -

Subsystem: Purine metabolism